Glycine, serine and threonine metabolism in Staphylococcus haemolyticus JCSC1435
Subsystem of 279808.8 (emmamglass/PATHGENN), a genome-scale metabolic model of Staphylococcus haemolyticus JCSC1435. It holds 26 reactions and 36 genes.
The model file names no subsystems; reactions are grouped by the subsystem or pathway that their identifiers have in BiGG, VMH, KEGG or MetaCyc, so a group may be only a fragment of its pathway.
The model names genes by KEGG entries, such as sha:SH1592. These are probably homologs, not this organism's own genes.

reaction | equation | compartment | EC | gene rule | PMID
rxn38981_c: Rxn0-5234.M.Chlamyexp.L-Allo-Threonine | L-Allothreonine <-> Glycine + Acetaldehyde | cytosol | 4.1.2.48, 4.1.2.49, 4.1.2.5 | sha:SH1592 | -
rxn35214_c: Threonine Aldolase | L-Threonine <-> Glycine + Acetaldehyde | cytosol | 4.1.2.5 | sha:SH1592 | -
rxn38130_c: 5,10-Methylenetetrahydrofolate:glycine hydroxymethyltransferase | L-Serine + Tetrahydrofolate <-> H2O + Glycine + 5-10-Methylenetetrahydrofolate | cytosol | 2.1.2.1 | sha:SH0922 | -
rxn30384_c: Glycine-Cleavage Complex (Lipoylprotein), Mitochondrial | Glycine + H+ + Lipoylprotein <-> CO2 + S-Aminomethyldihydrolipoylprotein | cytosol | 1.4.4.2 | sha:SH1380 or sha:SH1381 | -
rxn06600_c: S-Aminomethyldihydrolipoylprotein:(6S)-Tetrahydrofolate Aminomethyltransferase (Ammonia-Forming) | S-Aminomethyldihydrolipoylprotein + Tetrahydrofolate <-> NH3 + 5-10-Methylenetetrahydrofolate + Dihydrolipolprotein | cytosol | 2.1.2.10 | sha:SH1379 | -
rxn30386_c: dihydrolipoylprotein:NAD+ oxidoreductase | Dihydrolipolprotein + NAD <-> Lipoylprotein + NADH + H+ | cytosol | 1.8.1.4 | sha:SH1397 or sha:SH0227 or sha:SH1856 or sha:SH0223 | -
rxn35212_c: Glycine Transaminase | L-Glutamate + Glyoxalate <-> 2-Oxoglutarate + Glycine | cytosol | 2.6.1.4, 2.6.1.44 | mko:MKLM6_1746 | -
rxn33134_c: Serine--Glyoxylate Aminotransferase | Glyoxalate + L-Serine <-> Glycine + Hydroxypyruvate | cytosol | 2.6.1.45 | mko:MKLM6_1746 | -
rxn35211_c: Acetyl-Coa:Glycine C-Acetyltransferase | Acetyl-CoA + Glycine <-> CoA + L-2-Amino-acetoacetate | cytosol | 2.3.1.29 | sha:SH2457 | -
rxn33043_c: L-Threonine:NAD+ oxidoreductase | NAD + L-Threonine <-> L-2-Amino-acetoacetate + NADH + H+ | cytosol | 1.1.1.103 | spib:G8759_17270 | -
rxn27943_c: D-Glycerate Dehydrogenase | NAD + Glycerate <-> Hydroxypyruvate + NADH + H+ | cytosol | 1.1.1.26, 1.1.1.29, 1.1.1.81 | sha:SH0070 or sha:SH2023 or sha:SH0752 | -
rxn33642_c: Serine--Pyruvate Aminotransferase | Pyruvate + L-Serine <-> L-Alanine + Hydroxypyruvate | cytosol | 2.6.1.51 | mko:MKLM6_1746 | -
rxn27724_c: Aspartate Kinase | L-Aspartate + ATP <-> 4-Phospho-L-aspartate + ADP | cytosol | 2.7.2.4 | sha:SH1518 or sha:SH1580 | -
rxn33374_c: Aspartate-Semialdehyde Dehydrogenase | NADPH + H+ + 4-Phospho-L-aspartate <-> NADP + Phosphate + L-Aspartate4-semialdehyde | cytosol | 1.2.1.11 | sha:SH1517 or kci:CKCE_0405 | -
rxn27933_c: Homoserine Dehydrogenase | L-Homoserine + NAD <-> L-Aspartate4-semialdehyde + NADH + H+ | cytosol | 1.1.1.3 | sha:SH1579 | -
rxn27932_c: Homoserine Dehydrogenase | NADP + L-Homoserine <-> NADPH + H+ + L-Aspartate4-semialdehyde | cytosol | 1.1.1.3 | sha:SH1579 | -
rxn32961_c: L-Serine Ammonia-Lyase | L-Serine -> NH3 + Pyruvate | cytosol | 4.2.1.13, 4.3.1.17, 4.3.1.19 | sha:SH0538 or sha:SH0972 or sha:SH0539 | -
rxn27728_c: Betaine-Aldehyde Dehydrogenase | Betaine aldehyde + H2O + NAD <-> BET + NADH + 2 H+ | cytosol | 1.2.1.8 | apra:G3A50_06285 or sha:SH0428 | -
rxn33145_c: P-Cumic Alcohol:Nadp+ Oxidoreductase | H2O + NADP + Betaine aldehyde <-> NADPH + 2 H+ + BET | cytosol | 1.2.1.8 | apra:G3A50_06285 or sha:SH0428 | -
rxn16641_c: R09800 | Ectoine + H2O <-> (2S)-2-acetamido-4-aminobutanoate | cytosol | 3.5.4.44 | bfd:NCTC4823_03387 or bco:Bcell_3360 or rad:CO657_24830 | -
rxn38153_c: ATP:L-homoserine O-phosphotransferase | ATP + L-Homoserine -> ADP + H+ + O-Phospho-L-homoserine | cytosol | 2.7.1.39 | sha:SH1577 | -
rxn31088_c: O-Phospho-L-homoserine phospho-lyase (adding water) | O-Phospho-L-homoserine + H2O -> Phosphate + L-Threonine | cytosol | 4.2.3.1, 4.2.99.2 | amt:Amet_3702 or sha:SH1578 | -
rxn30143_c: L-serine dehydratase | L-Threonine -> NH3 + 2-Oxobutyrate | cytosol | 4.3.1.19 | sha:SH0972 | -
rxn33994_c: Tryptophan Synthase | L-Serine + Indoleglycerol phosphate <-> H2O + L-Tryptophan + Glyceraldehyde3-phosphate | cytosol | 4.2.1.20 | sha:SH1537 or sha:SH1536 | -
rxn31801_c: Phosphoglycerate Dehydrogenase | NAD + 3-Phosphoglycerate <-> 3-Phosphonooxypyruvate + NADH + H+ | cytosol | 1.1.1.95 | sha:SH1200 or dtu:Dtur_1775 | -
rxn33507_c: Cystathionine gamma-lyase | H2O + Cystathionine -> NH3 + L-Cysteine + 2-Oxobutyrate | cytosol | 4.4.1.1 | sha:SH2548 | -

Genes: sha:SH1592, sha:SH1518, sha:SH1580, sha:SH0538, sha:SH0972, sha:SH0539, apra:G3A50_06285, sha:SH0428, sha:SH1397, sha:SH0227, sha:SH1856, sha:SH0223, amt:Amet_3702, sha:SH1578, sha:SH1579, bfd:NCTC4823_03387, bco:Bcell_3360, rad:CO657_24830, sha:SH1517, kci:CKCE_0405, sha:SH1577, sha:SH1379, sha:SH0922, spib:G8759_17270, sha:SH1380, sha:SH1381, sha:SH1537, sha:SH1536, sha:SH0070, sha:SH2023, sha:SH0752, mko:MKLM6_1746, sha:SH1200, dtu:Dtur_1775, sha:SH2457, sha:SH2548